eco_can_v3 (matthewmoore1/Limonene-Project), a genome-scale metabolic model of Escherichia coli str. K-12 substr. MG1655: subsystems with one or two reactions
The model file names no subsystems; reactions are grouped by the subsystem or pathway that their identifiers have in BiGG, VMH, KEGG or MetaCyc, so a group may be only a fragment of its pathway.

Benzoate degradation
1. 3-oxoadipyl-CoA thiolase (3OXCOAT), EC 2.3.1.16, 2.3.1.174
   Coenzyme A + 3-Oxoadipyl-CoA => Acetyl-CoA + Succinyl-CoA  (cytoplasm)
   Genes: paaJ

Alternate Carbon
1. aconitate isomerase (spontaneous) (ACONIs), EC 5.3.3.7
   trans-Aconitate <=> cis-Aconitate  (cytoplasm)
   Genes: none (spontaneous)
2. Trans-aconitate methyltransferase (ACONMT), EC 2.1.1.144
   trans-Aconitate + S-Adenosyl-L-methionine => E-3-carboxy-2-pentenedioate 6-methyl ester + S-Adenosyl-L-homocysteine  (cytoplasm)
   Genes: tam

Biomass and maintenance functions
1. ATP maintenance requirement (ATPM), EC 3.6.1.15, 3.6.1.3, 3.6.1.5
   ATP + H2O => ADP + H+ + Phosphate  (cytoplasm)
2. nucleoside-triphosphatase (ATP) (NTP1), EC 3.6.1.15, 3.6.1.3, 3.6.1.5
   ATP + H2O => ADP + H+ + Phosphate  (cytoplasm)
   Genes: hscC or rsgA

Glycine, serine and threonine metabolism
1. betaine-aldehyde dehydrogenase (BETALDHx), EC 1.2.1.8
   Betaine aldehyde + H2O + Nicotinamide adenine dinucleotide => Glycine betaine + 2 H+ + Nicotinamide adenine dinucleotide - reduced  (cytoplasm)
   Genes: betB

Alternate Carbon and Nitrogen source, Amines and Polyamines Metabolism
1. betaine-aldehyde dehydrogenase (BETALDHy), EC 1.2.1.8
   Betaine aldehyde + H2O + Nicotinamide adenine dinucleotide phosphate => Glycine betaine + 2 H+ + Nicotinamide adenine dinucleotide phosphate - reduced  (cytoplasm)
   Genes: betB

ROS Detoxification
1. catalase (CAT), EC 1.11.1.21, 1.11.1.6
   2 Hydrogen peroxide => 2 H2O + O2  (cytoplasm)
   Genes: katE or katG Closed in the default model.
2. superoxide dismutase (SPODM), EC 1.15.1.1
   2 H+ + 2 Superoxide anion => Hydrogen peroxide + O2  (cytoplasm)
   Genes: sodA or sodB Closed in the default model.

Other Amino Acid Metabolism
1. choline dehydrogenase (CHOLD), EC 1.1.1, 1.1.1.1
   Choline + Nicotinamide adenine dinucleotide => Betaine aldehyde + H+ + Nicotinamide adenine dinucleotide - reduced  (cytoplasm)
   Genes: betA

Sulfite metabolism
1. Cyanide sulfurtransferase (CYANST), EC 2.8.1.1
   Hydrogen cyanide + Thiosulfate => H+ + Sulfite + Thiocyanate  (cytoplasm)
   Genes: glpE

Iron uptake and metabolism
1. flavodoxin reductase (NADPH) (FLDR2)
   2 flavodoxin semi oxidized + Nicotinamide adenine dinucleotide phosphate - reduced => 2 Flavodoxin reduced + H+ + Nicotinamide adenine dinucleotide phosphate  (cytoplasm)
   Genes: (fldA and fpr) or (fldB and fpr)

Glutathione metabolism
1. glutathione peridoxase (GTHPi), EC 1.11.1.9
   2 Reduced glutathione + Hydrogen peroxide => Oxidized glutathione + 2 H2O  (cytoplasm)
   Genes: btuE

Butanoate metabolism
1. HCO3 equilibration reaction (HCO3E), EC 4.2.1.1
   CO2 + H2O <=> H+ + Bicarbonate  (cytoplasm)
   Genes: can or cynT

Ubiquinone and other terpenoid-quinone biosynthesis
1. Isochorismate Synthase (ICHORSi)
   chorismate => Isochorismate  (cytoplasm)
   Genes: entC

Respiration
1. polyphosphate kinase (PPK2r)
   ATP + Diphosphate <=> ADP + Inorganic triphosphate  (cytoplasm)
   Genes: ppk
2. polyphosphate kinase (PPKr)
   ATP + Phosphate <=> ADP + Diphosphate  (cytoplasm)
   Genes: ppk

Selenoamino acid metabolism
1. Selenophosphate synthase (SELNPS), EC 2.7.9.3
   ATP + H2O + Selenide => AMP + Phosphate + Selenophosphate  (cytoplasm)
   Genes: selD

Sulfur metabolism
1. sulfite reductase (NADPH2) (SULRi)
   5 H+ + 3 Nicotinamide adenine dinucleotide phosphate - reduced + Sulfite => 3 H2O + Hydrogen sulfide + 3 Nicotinamide adenine dinucleotide phosphate  (cytoplasm)
   Genes: cysI and cysJ

Cofactor and Prosthetic Group Metabolism
1. hydrogen peroxide reductase (thioredoxin) (THIORDXi), EC 1.11.1.15, 1.11.1.16
   Hydrogen peroxide + Reduced thioredoxin => 2 H2O + Oxidized thioredoxin  (cytoplasm)
   Genes: (bcp and trxA) or (bcp and trxC) or btuE

Glycine, serine, alanine, and threonine metabolism
1. L-allo-Threonine Aldolase (THRA2i)
   L-Allo-threonine => Acetaldehyde + Glycine  (cytoplasm)
   Genes: glyA or ltaE
2. Threonine aldolase (THRAi)
   L-Threonine => Acetaldehyde + Glycine  (cytoplasm)
   Genes: glyA or ltaE

Nucleotides and nucleic acids
1. uricase (URIC), EC 1.7.3.3
   2 H2O + O2 + Urate => Allantoin + CO2 + Hydrogen peroxide  (cytoplasm)

Cholesterol metabolism
1. Hydroxymethyl glutaryl-CoA synthase (HMGCOAS), EC 2.3.3.10
   Acetoacetyl-CoA + Acetyl-CoA + H2O => Hydroxymethyl glutaryl-CoA + Coenzyme A  (cytoplasm)
   Genes: SA_RS13375